# Cardiolipin Biosynthesis CL(i-13:0/a-15:0/a-21:0/i-16:0)[rac] (SMP0417516)

Organism: Mus musculus
Category: Metabolite Pathway / Metabolic

## Summary
Cardiolipin (CL) is an important component of the inner mitochondrial membrane where it constitutes about 20% of the total lipid composition. It is essential for the optimal function of numerous enzymes that are involved in mitochondrial energy metabolism (Wikipedia). Cardiolipin biosynthesis occurs mainly in the mitochondria, but there also exists an alternative synthesis route for CDP-diacylglycerol that takes place in the endoplasmic reticulum. This second route may supplement this pathway. All membrane-localized enzymes are coloured dark green in the image. First, dihydroxyacetone phosphate (or glycerone phosphate) from glycolysis is used by the cytosolic enzyme glycerol-3-phosphate dehydrogenase [NAD(+)] to synthesize sn-glycerol 3-phosphate. Second, the mitochondrial outer membrane enzyme glycerol-3-phosphate acyltransferase esterifies an acyl-group to the sn-1 position of sn-glycerol 3-phosphate to form 1-acyl-sn-glycerol 3-phosphate (lysophosphatidic acid or LPA). Third, the enzyme 1-acyl-sn-glycerol-3-phosphate acyltransferase converts LPA into phosphatidic acid (PA or 1,2-diacyl-sn-glycerol 3-phosphate) by esterifying an acyl-group to the sn-2 position of the glycerol backbone. PA is then transferred to the inner mitochondrial membrane to continue cardiolipin synthesis. Fourth, magnesium-dependent phosphatidate cytidylyltransferase catalyzes the conversion of PA into CDP-diacylglycerol. Fifth, CDP-diacylglycerol--glycerol-3-phosphate 3-phosphatidyltransferase synthesizes phosphatidylglycerophosphate (PGP). Sixth, phosphatidylglycerophosphatase and protein-tyrosine phosphatase dephosphorylates PGP to form phosphatidylglycerol (PG). Last, cardiolipin synthase catalyzes the synthesis of cardiolipin by transferring a phosphatidyl group from a second CDP-diacylglycerol to PG. It requires a divalent metal cation cofactor.

## References
PMID 3027100, PMID 3755721, PMID 3015943, PMID 1721057, PMID 16682971, PMID 16141072